One subsystem of Model Exported from COBRA Toolbox (emilpaulitz/PCM), a genome-scale metabolic model of an organism or community that the file does not name: 6 reactions and 9 genes.

reaction | equation | compartment | EC | gene rule | PMID
Tr_THF | 5,6,7,8-Tetrahydrofolate [cytosol] + THF biosynthesis ex-/import constraint [chloroplast] <-> 5,6,7,8-Tetrahydrofolate [chloroplast] | several | - | - | -
Folylpolyglutamate synthase, second glutamate | Adenosine 5-triphosphate + Glutamate + 2 H+, proton + 5,6,7,8-Tetrahydrofolate <-> Adenosine 5-diphosphate + Orthophosphate + THF-L-glutamate; Tetrahydropteroyldiglutamate; | chloroplast | 6.3.2.17 | LOC117838396 | -
Folylpolyglutamate synthase, third glutamate | Adenosine 5-triphosphate + Glutamate + THF-L-glutamate; Tetrahydropteroyldiglutamate; <-> Adenosine 5-diphosphate + Orthophosphate + Tetrahydropteroyltri-L-glutamate | chloroplast | 6.3.2.17 | LOC117838396 | -
chorismate:L-glutamine aminotransferase; 2.6.1.85 | Glutamine + H+, proton + Chorismate -> Glutamate + 4-Amino-4-deoxychorismate | chloroplast | 2.6.1.85 | LOC117852983 | -
4-amino-4-deoxychorismate pyruvate-lyase; 4.1.3.38 | 4-Amino-4-deoxychorismate -> Pyruvate + H+, proton + 4-Aminobenzoate; p-ABA | chloroplast | 4.1.3.38 | (At1g24807 and At2g29690 and At3g55870 and At5g57890) or (lcl_NC_048271.1_prot_XP_034573784.1_1214 and At2g29690 and At3g55870 and At5g57890) or (At1g25220 and At2g29690 and At3g55870 and At5g57890) or (At1g24807 and At2g29690 and At5g05730 and At5g57890) or (lcl_NC_048271.1_prot_XP_034573784.1_1214 and At2g29690 and At5g05730 and At5g57890) or (At1g25220 and At2g29690 and At5g05730 and At5g57890) | -
p-ABA transporter, precursor for THF production | 4-Aminobenzoate; p-ABA [chloroplast] -> 4-Aminobenzoate; p-ABA [cytosol] + THF biosynthesis ex-/import constraint [chloroplast] | several | - | - | -

Subsystem: THF biosynthesis